# Cyanoamino acid metabolism - Alteromonas macleodii Black Sea 11
KEGG pathway amk00460
Organism: Alteromonas macleodii Black Sea 11 (Prokaryotes > Bacteria > other Gammaproteobacteria > Alteromonas)
Genes are placed on KEGG's reference pathway by orthology. The organism may not use every step.
Class: Metabolism > Metabolism of other amino acids

[Reactions]
L-Asparagine => L-Aspartate. L-Asparagine + H2O <=> L-Aspartate + Ammonia (R00485, EC 3.5.1.1). Catalysed by L-asparaginase: ansA (AMBLS11_08430); L-asparaginase / beta-aspartyl-peptidase: AMBLS11_07695.
3-Cyano-L-alanine => gamma-Glutamyl-beta-cyanoalanine. 3-Cyano-L-alanine + L-Glutamate <=> gamma-Glutamyl-beta-cyanoalanine + H2O (R03970, EC 2.3.2.2). Catalysed by gamma-glutamyltranspeptidase / glutathione hydrolase: AMBLS11_01880, AMBLS11_02425, AMBLS11_10330.
3-Aminopropiononitrile => gamma-Glutamyl-beta-aminopropiononitrile. 3-Aminopropiononitrile + L-Glutamate <=> gamma-Glutamyl-beta-aminopropiononitrile + H2O (R03971, EC 2.3.2.2). Catalysed by gamma-glutamyltranspeptidase / glutathione hydrolase: AMBLS11_01880, AMBLS11_02425, AMBLS11_10330.
Dhurrin => (S)-4-Hydroxymandelonitrile. Dhurrin + H2O <=> (S)-4-Hydroxymandelonitrile + beta-D-Glucose (R10035, EC 3.2.1.21). Catalysed by beta-glucosidase: AMBLS11_17515, AMBLS11_18495; beta-glucosidase: AMBLS11_17525, AMBLS11_18865.
Glycine <=> L-Serine. 5,10-Methylenetetrahydrofolate + Glycine + H2O <=> Tetrahydrofolate + L-Serine (R00945, EC 2.1.2.1). Catalysed by glycine hydroxymethyltransferase: glyA (AMBLS11_02495), glyA (AMBLS11_12205).
Prunasin => Mandelonitrile. Prunasin + H2O <=> Mandelonitrile + D-Glucose (R02558, EC 3.2.1.21). Catalysed by beta-glucosidase: AMBLS11_17515, AMBLS11_18495; beta-glucosidase: AMBLS11_17525, AMBLS11_18865.
Amygdalin => Prunasin. Prunasin + D-Glucose <=> Amygdalin + H2O (R02985, EC 3.2.1.21). Catalysed by beta-glucosidase: AMBLS11_17515, AMBLS11_18495; beta-glucosidase: AMBLS11_17525, AMBLS11_18865.
Lotaustralin => (2R)-2-Hydroxy-2-methylbutanenitrile. Lotaustralin + H2O <=> (2R)-2-Hydroxy-2-methylbutanenitrile + beta-D-Glucose (R10039, EC 3.2.1.21). Catalysed by beta-glucosidase: AMBLS11_17515, AMBLS11_18495; beta-glucosidase: AMBLS11_17525, AMBLS11_18865.
Linamarin => Acetone cyanohydrin. Linamarin + H2O <=> Acetone cyanohydrin + beta-D-Glucose (R10040, EC 3.2.1.21). Catalysed by beta-glucosidase: AMBLS11_17515, AMBLS11_18495; beta-glucosidase: AMBLS11_17525, AMBLS11_18865.
